output_orthofinder_from_LF82 (PaulineGHG/aucomana): 4-amino-2-methyl-5-diphosphomethylpyrimidine biosynthesis II
Organism: an organism or community that the file does not name
5 reactions and 4 genes.

1. Pyridoxine kinase (PNKIN-RXN)
   ATP + pyridoxine → pyridoxine 5'-phosphate + H+ + ADP  (cytosol)
   Genes: EC042_2627

2. Pyridoxamine 5'-phosphate oxidase (PNPOXI-RXN)
   dioxygen + pyridoxine 5'-phosphate → hydrogen peroxide + pyridoxal 5'-phosphate  (cytosol)
   Genes: EC042_1807

3. Amidophosphoribosyltransferase (PRPPAMIDOTRANS-RXN)
   5-phospho-β-D-ribosylamine + L-glutamate + diphosphate ⇌ 5-phospho-α-D-ribose 1-diphosphate + L-glutamine + H2O  (cytosol)
   Genes: EC042_2553

4. Pyridoxine kinase (PYRIDOXKIN-RXN)
   pyridoxal + ATP → ADP + pyridoxal 5'-phosphate + H+  (cytosol)
   Genes: EC042_2627

5. Phosphomethylpyrimidine kinase (PYRIMSYN3-RXN)
   4-amino-2-methyl-5-(phosphooxymethyl)pyrimidine + ATP → 4-amino-2-methyl-5-(diphosphooxymethyl)pyrimidine + ADP  (cytosol)
   Genes: EC042_2335

Genes: EC042_2627, EC042_1807, EC042_2553, EC042_2335